Model Exported from COBRA Toolbox (pwendering/COMMIT): Transport (part 1 of 2)
Organism: an organism or community that the file does not name
314 reactions and 236 genes.
The model file names no subsystems; reactions are grouped by the subsystem or pathway that their identifiers have in BiGG, VMH, KEGG or MetaCyc, so a group may be only a fragment of its pathway.

- 1,2-Diacyl-sn-glycerol (dioctadecanoyl, n-C18:0) [extracellular space] -> 1,2-Diacyl-sn-glycerol (dioctadecanoyl, n-C18:0) [cytosol]. MNXR94680_e, no gene assigned.
- 2-dodecanoyl-sn-glycerol 3-phosphate [extracellular space] -> 2-dodecanoyl-sn-glycerol 3-phosphate [cytosol]. MNXR94743_e, encoded by Soil787|Soil787.peg.2162.
- 2-tetradecanoyl-sn-glycerol 3-phosphate [extracellular space] -> 2-tetradecanoyl-sn-glycerol 3-phosphate [cytosol]. MNXR94744_e, encoded by Soil787|Soil787.peg.2162.
- 2-tetradec-7-enoyl-sn-glycerol 3-phosphate [extracellular space] -> 2-tetradec-7-enoyl-sn-glycerol 3-phosphate [cytosol]. MNXR94745_e, encoded by Soil787|Soil787.peg.2162.
- 2-hexadecanoyl-sn-glycerol 3-phosphate [extracellular space] -> 2-hexadecanoyl-sn-glycerol 3-phosphate [cytosol]. MNXR94746_e, encoded by Soil787|Soil787.peg.2162.
- 2-hexadec-9-enoyl-sn-glycerol 3-phosphate [extracellular space] -> 2-hexadec-9-enoyl-sn-glycerol 3-phosphate [cytosol]. MNXR94747_e, encoded by Soil787|Soil787.peg.2162.
- 2-octadec-11-enoyl-sn-glycerol 3-phosphate [extracellular space] -> 2-octadec-11-enoyl-sn-glycerol 3-phosphate [cytosol]. MNXR94749_e, encoded by Soil787|Soil787.peg.2162.
- 2-Acyl-sn-glycero-3-phosphoethanolamine (n-C12:0) [extracellular space] -> 2-Acyl-sn-glycero-3-phosphoethanolamine (n-C12:0) [cytosol]. MNXR94750_e, encoded by Soil787|Soil787.peg.2162.
- 2-Acyl-sn-glycero-3-phosphoethanolamine (n-C14:0) [extracellular space] -> 2-Acyl-sn-glycero-3-phosphoethanolamine (n-C14:0) [cytosol]. MNXR94751_e, encoded by Soil787|Soil787.peg.2162.
- 2-Acyl-sn-glycero-3-phosphoethanolamine (n-C14:1) [extracellular space] -> 2-Acyl-sn-glycero-3-phosphoethanolamine (n-C14:1) [cytosol]. MNXR94752_e, encoded by Soil787|Soil787.peg.2162.
- 2-Acyl-sn-glycero-3-phosphoethanolamine (n-C16:0) [extracellular space] -> 2-Acyl-sn-glycero-3-phosphoethanolamine (n-C16:0) [cytosol]. MNXR94753_e, encoded by Soil787|Soil787.peg.2162.
- 2-Acyl-sn-glycero-3-phosphoethanolamine (n-C16:1) [extracellular space] -> 2-Acyl-sn-glycero-3-phosphoethanolamine (n-C16:1) [cytosol]. MNXR94754_e, encoded by Soil787|Soil787.peg.2162.
- 2-Acyl-sn-glycero-3-phosphoethanolamine (n-C18:0) [extracellular space] -> 2-Acyl-sn-glycero-3-phosphoethanolamine (n-C18:0) [cytosol]. MNXR94755_e, encoded by Soil787|Soil787.peg.2162.
- 2-Acyl-sn-glycero-3-phosphoethanolamine (n-C18:1) [extracellular space] -> 2-Acyl-sn-glycero-3-phosphoethanolamine (n-C18:1) [cytosol]. MNXR94756_e, encoded by Soil787|Soil787.peg.2162.
- 2-Acyl-sn-glycero-3-phosphoglycerol (n-C12:0) [extracellular space] -> 2-Acyl-sn-glycero-3-phosphoglycerol (n-C12:0) [cytosol]. MNXR94764_e, encoded by Soil787|Soil787.peg.2162.
- 2-Acyl-sn-glycero-3-phosphoglycerol (n-C14:0) [extracellular space] -> 2-Acyl-sn-glycero-3-phosphoglycerol (n-C14:0) [cytosol]. MNXR94765_e, encoded by Soil787|Soil787.peg.2162.
- 2-Acyl-sn-glycero-3-phosphoglycerol (n-C14:1) [extracellular space] -> 2-Acyl-sn-glycero-3-phosphoglycerol (n-C14:1) [cytosol]. MNXR94766_e, encoded by Soil787|Soil787.peg.2162.
- 2-Acyl-sn-glycero-3-phosphoglycerol (n-C16:0) [extracellular space] -> 2-Acyl-sn-glycero-3-phosphoglycerol (n-C16:0) [cytosol]. MNXR94767_e, encoded by Soil787|Soil787.peg.2162.
- 2-Acyl-sn-glycero-3-phosphoglycerol (n-C16:1) [extracellular space] -> 2-Acyl-sn-glycero-3-phosphoglycerol (n-C16:1) [cytosol]. MNXR94768_e, encoded by Soil787|Soil787.peg.2162.
- 2-Acyl-sn-glycero-3-phosphoglycerol (n-C18:0) [extracellular space] -> 2-Acyl-sn-glycero-3-phosphoglycerol (n-C18:0) [cytosol]. MNXR94769_e, encoded by Soil787|Soil787.peg.2162.
- 2-Acyl-sn-glycero-3-phosphoglycerol (n-C18:1) [extracellular space] -> 2-Acyl-sn-glycero-3-phosphoglycerol (n-C18:1) [cytosol]. MNXR94770_e, encoded by Soil787|Soil787.peg.2162.
- H+ [extracellular space] + N-Acetyl-D-glucosamine(anhydrous)N-Acetylmuramyl-tripeptide [extracellular space] -> H+ [cytosol] + N-Acetyl-D-glucosamine(anhydrous)N-Acetylmuramyl-tripeptide [cytosol]. MNXR95545_e, no gene assigned.
- H2O [cytosol] + ATP [cytosol] + D-Alanyl-D-alanine [extracellular space] -> H+ [cytosol] + D-Alanyl-D-alanine [cytosol] + ADP [cytosol] + Phosphate [cytosol]. MNXR95677_e, encoded by Soil787|Soil787.peg.4996 or (Soil787|Soil787.peg.4996 and Soil787|Soil787.peg.5) or (Soil787|Soil787.peg.4996 and Soil787|Soil787.peg.6708).
- Phosphoenolpyruvate [cytosol] + L-Ascorbate [extracellular space] -> Pyruvate [cytosol] + L-ascorbate-6-phosphate [cytosol]. MNXR138069_e, encoded by Soil787|Soil787.peg.5614 and Soil787|Soil787.peg.5681.
- Phosphoenolpyruvate [cytosol] + Sucrose [extracellular space] <-> 6 Phosphosucrose [cytosol] + Pyruvate [cytosol]. MNXR104643_c, encoded by Soil787|Soil787.peg.1446 or Soil787|Soil787.peg.6853 or (Soil787|Soil787.peg.5681 and Soil787|Soil787.peg.5680) or Soil787|Soil787.peg.6852.
- 6 Phosphosucrose [cytosol] -> MNXM1004 [extracellular space]. export_MNXM1004, no gene assigned.
- Phosphoenolpyruvate [cytosol] + TRHL [extracellular space] <-> Pyruvate [cytosol] + Alpha,alpha'-Trehalose 6-phosphate [cytosol]. MNXR104931_c, encoded by Soil787|Soil787.peg.6852 or (Soil787|Soil787.peg.5680 and Soil787|Soil787.peg.6853) or Soil787|Soil787.peg.1446 or Soil787|Soil787.peg.5681.
- an [HPr protein]-Nπ-phospho-L-histidine [cytosol] + TRHL [extracellular space] <-> an [HPr]-L-histidine [cytosol] + Alpha,alpha'-Trehalose 6-phosphate [cytosol]. MNXR123932_e, encoded by Soil787|Soil787.peg.102.
- an [HPr protein]-Nπ-phospho-L-histidine [cytosol] + L-Ascorbate [extracellular space] <-> an [HPr]-L-histidine [cytosol] + L-ascorbate-6-phosphate [cytosol]. MNXR140929_e, encoded by Soil787|Soil787.peg.102.
- an [HPr protein]-Nπ-phospho-L-histidine [cytosol] + D-Mannitol [extracellular space] <-> an [HPr]-L-histidine [cytosol] + D-Mannitol 1-phosphate [cytosol]. MNXR123925_e, encoded by Soil787|Soil787.peg.102.
- an [HPr protein]-Nπ-phospho-L-histidine [cytosol] + D-Sorbitol [extracellular space] <-> an [HPr]-L-histidine [cytosol] + D-Sorbitol 6-phosphate [cytosol]. MNXR123933_e, encoded by Soil787|Soil787.peg.102.
- Arsenite [cytosol] + Sodium [extracellular space] -> Sodium [cytosol] + Arsenite [extracellular space]. MNXR96071_e, no gene assigned.
- Arsenite [cytosol] <-> Arsenite [extracellular space]. MNXR96073_c, encoded by Soil787|Soil787.peg.2649 or Soil787|Soil787.peg.4882 or Soil787|Soil787.peg.3140.
- Calcium [cytosol] + H2O [cytosol] + ATP [cytosol] -> H+ [cytosol] + ADP [cytosol] + Phosphate [cytosol] + Calcium [extracellular space]. MNXR96435_e, encoded by Soil787|Soil787.peg.1410.
- Calcium [cytosol] + H+ [extracellular space] <-> H+ [cytosol] + Calcium [extracellular space]. MNXR96437_e, encoded by Soil787|Soil787.peg.1430.
- H2O [cytosol] + ATP [cytosol] + Cys-Gly [extracellular space] -> H+ [cytosol] + Cys-Gly [cytosol] + ADP [cytosol] + Phosphate [cytosol]. MNXR96656_e, encoded by Soil787|Soil787.peg.4996 or (Soil787|Soil787.peg.4996 and Soil787|Soil787.peg.5) or (Soil787|Soil787.peg.4996 and Soil787|Soil787.peg.6708).
- H2O [cytosol] + ATP [cytosol] + Choline [extracellular space] -> H+ [cytosol] + ADP [cytosol] + Phosphate [cytosol] + Choline [cytosol]. MNXR96691_e, encoded by Soil787|Soil787.peg.2123 or Soil787|Soil787.peg.5439 or Soil787|Soil787.peg.5567 or Soil787|Soil787.peg.5717 or Soil787|Soil787.peg.5841.
- H+ [extracellular space] + Choline [extracellular space] <-> H+ [cytosol] + Choline [cytosol]. MNXR96692_e, no gene assigned.
- CO2 [extracellular space] <-> CO2 [cytosol]. MNXR96810_e, spontaneous (no gene).
- H2O [cytosol] + ATP [cytosol] + L-Carnitine [extracellular space] -> H+ [cytosol] + L-Carnitine [cytosol] + ADP [cytosol] + Phosphate [cytosol]. MNXR96905_e, encoded by Soil787|Soil787.peg.2123 or Soil787|Soil787.peg.5439 or Soil787|Soil787.peg.5567 or Soil787|Soil787.peg.5717.
- H+ [extracellular space] + L-Carnitine [extracellular space] <-> H+ [cytosol] + L-Carnitine [cytosol]. MNXR96907_e, no gene assigned.
- 2 H+ [cytosol] + Ubiquinol-8 [cytosol] + 0.5 O2 [cytosol] -> H2O [cytosol] + Ubiquinone-8 [cytosol] + 2 H+ [extracellular space]. MNXR97031_e, encoded by Soil787|Soil787.peg.3285 and Soil787|Soil787.peg.572.
- H+ [extracellular space] + Dodecanoate (n-C12:0) [extracellular space] -> H+ [cytosol] + Dodecanoate (n-C12:0) [cytosol]. MNXR97210_e, no gene assigned.
- CoA [cytosol] + ATP [cytosol] + H+ [extracellular space] + Dodecanoate (n-C12:0) [extracellular space] -> H+ [cytosol] + Diphosphate [cytosol] + AMP [cytosol] + Dodecanoyl-CoA (n-C12:0CoA) [cytosol]. MNXR99144_e, encoded by Soil787|Soil787.peg.6414.
- CoA [cytosol] + ATP [cytosol] + H+ [extracellular space] + Tetradecanoate (n-C14:0) [extracellular space] -> H+ [cytosol] + Diphosphate [cytosol] + AMP [cytosol] + Tetradecanoyl-CoA (n-C14:0CoA) [cytosol]. MNXR99147_e, encoded by Soil787|Soil787.peg.6414.
- CoA [cytosol] + ATP [cytosol] + H+ [extracellular space] + Tetradecenoate (n-C14:1) [extracellular space] -> H+ [cytosol] + Diphosphate [cytosol] + AMP [cytosol] + Tetradecenoyl-CoA (n-C14:1CoA) [cytosol]. MNXR99149_e, encoded by Soil787|Soil787.peg.6414.
- CoA [cytosol] + ATP [cytosol] + H+ [extracellular space] + Hexadecanoate (n-C16:0) [extracellular space] -> H+ [cytosol] + Diphosphate [cytosol] + AMP [cytosol] + Palmitoyl-CoA (n-C16:0CoA) [cytosol]. MNXR99155_e, encoded by Soil787|Soil787.peg.6414.
- CoA [cytosol] + ATP [cytosol] + H+ [extracellular space] + Hexadecenoate (n-C16:1) [extracellular space] -> H+ [cytosol] + Diphosphate [cytosol] + AMP [cytosol] + Hexadecenoyl-CoA (n-C16:1CoA) [cytosol]. MNXR99158_e, encoded by Soil787|Soil787.peg.6414.
- CoA [cytosol] + ATP [cytosol] + H+ [extracellular space] + Octadecanoate (n-C18:0) [extracellular space] -> H+ [cytosol] + Diphosphate [cytosol] + AMP [cytosol] + Stearoyl-CoA (n-C18:0CoA) [cytosol]. MNXR99167_e, encoded by Soil787|Soil787.peg.6414.
- CoA [cytosol] + ATP [cytosol] + H+ [extracellular space] + Octadecenoate (n-C18:1) [extracellular space] -> H+ [cytosol] + Diphosphate [cytosol] + AMP [cytosol] + Octadecenoyl-CoA (n-C18:1CoA) [cytosol]. MNXR99173_e, encoded by Soil787|Soil787.peg.6414.
- Glycerol [cytosol] <-> Glycerol [extracellular space]. MNXR100343_e, encoded by Soil787|Soil787.peg.2321.
- H2O [extracellular space] <-> H2O [cytosol]. MNXR98641_e, encoded by Soil787|Soil787.peg.2321 (can also be spontaneous).
- H+ [extracellular space] + Hexadecanoate (n-C16:0) [extracellular space] -> H+ [cytosol] + Hexadecanoate (n-C16:0) [cytosol]. MNXR100583_e, encoded by Soil787|Soil787.peg.1208.
- H2O [cytosol] + ATP [cytosol] + L-Histidine [extracellular space] -> H+ [cytosol] + L-Histidine [cytosol] + ADP [cytosol] + Phosphate [cytosol]. MNXR100644_e, encoded by Soil787|Soil787.peg.3746.
- H+ [extracellular space] + L-Histidine [extracellular space] <-> H+ [cytosol] + L-Histidine [cytosol]. MNXR100645_e, encoded by Soil787|Soil787.peg.410.
- H2O [cytosol] + ATP [cytosol] + Myo-Inositol [extracellular space] -> H+ [cytosol] + Myo-Inositol [cytosol] + ADP [cytosol] + Phosphate [cytosol]. MNXR100846_e, encoded by Soil787|Soil787.peg.100 and Soil787|Soil787.peg.4906.
- H+ [extracellular space] + Myo-Inositol [extracellular space] <-> H+ [cytosol] + Myo-Inositol [cytosol]. MNXR100841_e, encoded by Soil787|Soil787.peg.536.
- 2 Undecaprenyl-diphospho-N-acetylmuramoyl-(N-acetylglucosamine)-L-ala-D-glu-meso-2,6-diaminopimeloyl-D-ala-D-ala [cytosol] -> 2 H+ [cytosol] + 2 Undecaprenyl diphosphate [cytosol] + Two linked disacharide pentapeptide murein units (uncrosslinked, middle of chain) [extracellular space]. MNXR101731_e, encoded by Soil787|Soil787.peg.1573 or Soil787|Soil787.peg.4984 or Soil787|Soil787.peg.5300.
- H2O [cytosol] + Sodium [cytosol] + ATP [cytosol] -> H+ [cytosol] + ADP [cytosol] + Phosphate [cytosol] + Sodium [extracellular space]. MNXR101802_e, encoded by Soil787|Soil787.peg.6116.
- 4 H+ [cytosol] + NADH [cytosol] + 2-Demethylmenaquinone 8 [cytosol] -> 2-Demethylmenaquinol 8 [cytosol] + NAD+ [cytosol] + 3 H+ [extracellular space]. MNXR101866_e, encoded by Soil787|Soil787.peg.5471 or (Soil787|Soil787.peg.5471 and Soil787|Soil787.peg.5472).
- 3 H+ [cytosol] + NADH [cytosol] + Ubiquinone [cytosol] -> Ubiquinol [cytosol] + NAD+ [cytosol] + 2 H+ [extracellular space]. MNXR101877_e, encoded by Soil787|Soil787.peg.2294.
- Sodium [cytosol] + H+ [extracellular space] -> H+ [cytosol] + Sodium [extracellular space]. MNXR101803_e, encoded by Soil787|Soil787.peg.1047 or Soil787|Soil787.peg.1510 or Soil787|Soil787.peg.4155.
- 3 H+ [cytosol] + Menaquinone 6 [cytosol] + NADPH [cytosol] -> NADP+ [cytosol] + Menaquinol 6 [cytosol] + 2 H+ [extracellular space]. MNXR101927_e, encoded by Soil787|Soil787.peg.5468 and Soil787|Soil787.peg.5470.
- H+ [extracellular space] + Ammonium [extracellular space] -> H+ [cytosol] + Ammonium [cytosol]. MNXR101953_e, encoded by Soil787|Soil787.peg.83.
- O2 [extracellular space] <-> O2 [cytosol]. MNXR102090_e, spontaneous (no gene).
- H+ [extracellular space] + Octadecanoate (n-C18:0) [extracellular space] -> H+ [cytosol] + Octadecanoate (n-C18:0) [cytosol]. MNXR102142_e, no gene assigned.
- H+ [extracellular space] + Octadecenoate (n-C18:1) [extracellular space] -> H+ [cytosol] + Octadecenoate (n-C18:1) [cytosol]. MNXR102143_e, no gene assigned.
- H2O [cytosol] + ATP [cytosol] + 1,2-didodecanoyl-sn-glycerol 3-phosphate [cytosol] -> H+ [cytosol] + ADP [cytosol] + Phosphate [cytosol] + 1,2-didodecanoyl-sn-glycerol 3-phosphate [extracellular space]. MNXR102304_e, encoded by Soil787|Soil787.peg.1544 or Soil787|Soil787.peg.2301 or Soil787|Soil787.peg.3627.
- H2O [cytosol] + ATP [cytosol] + 1,2-ditetradecanoyl-sn-glycerol 3-phosphate [cytosol] -> H+ [cytosol] + ADP [cytosol] + Phosphate [cytosol] + 1,2-ditetradecanoyl-sn-glycerol 3-phosphate [extracellular space]. MNXR102305_e, encoded by Soil787|Soil787.peg.1544 or Soil787|Soil787.peg.2301 or Soil787|Soil787.peg.3627.
- H2O [cytosol] + ATP [cytosol] + 1,2-ditetradec-7-enoyl-sn-glycerol 3-phosphate [cytosol] -> H+ [cytosol] + ADP [cytosol] + Phosphate [cytosol] + 1,2-ditetradec-7-enoyl-sn-glycerol 3-phosphate [extracellular space]. MNXR102306_e, encoded by Soil787|Soil787.peg.1544 or Soil787|Soil787.peg.2301 or Soil787|Soil787.peg.3627.
- 1,2-dihexadecanoyl-sn-glycerol 3-phosphate [cytosol] + H2O [cytosol] + ATP [cytosol] -> H+ [cytosol] + ADP [cytosol] + Phosphate [cytosol] + 1,2-dihexadecanoyl-sn-glycerol 3-phosphate [extracellular space]. MNXR102307_e, encoded by Soil787|Soil787.peg.1544 or Soil787|Soil787.peg.2301 or Soil787|Soil787.peg.3627.
- H2O [cytosol] + ATP [cytosol] + 1,2-dihexadec-9-enoyl-sn-glycerol 3-phosphate [cytosol] -> H+ [cytosol] + ADP [cytosol] + Phosphate [cytosol] + 1,2-dihexadec-9-enoyl-sn-glycerol 3-phosphate [extracellular space]. MNXR102308_e, encoded by Soil787|Soil787.peg.1544 or Soil787|Soil787.peg.2301 or Soil787|Soil787.peg.3627.
- H2O [cytosol] + ATP [cytosol] + 1,2-dioctadecanoyl-sn-glycerol 3-phosphate [cytosol] -> H+ [cytosol] + ADP [cytosol] + Phosphate [cytosol] + 1,2-dioctadecanoyl-sn-glycerol 3-phosphate [extracellular space]. MNXR102309_e, encoded by Soil787|Soil787.peg.1544 or Soil787|Soil787.peg.2301 or Soil787|Soil787.peg.3627.
- H2O [cytosol] + ATP [cytosol] + 1,2-dioctadec-11-enoyl-sn-glycerol 3-phosphate [cytosol] -> H+ [cytosol] + ADP [cytosol] + Phosphate [cytosol] + 1,2-dioctadec-11-enoyl-sn-glycerol 3-phosphate [extracellular space]. MNXR102310_e, encoded by Soil787|Soil787.peg.1544 or Soil787|Soil787.peg.2301 or Soil787|Soil787.peg.3627.
- H2O [cytosol] + Phosphatidylethanolamine (didodecanoyl, n-C12:0) [cytosol] + ATP [cytosol] -> H+ [cytosol] + ADP [cytosol] + Phosphate [cytosol] + Phosphatidylethanolamine (didodecanoyl, n-C12:0) [extracellular space]. MNXR102441_e, encoded by Soil787|Soil787.peg.1544 or Soil787|Soil787.peg.2301 or Soil787|Soil787.peg.3627 or Soil787|Soil787.peg.5317.
- H2O [cytosol] + Phosphatidylethanolamine (ditetradecanoyl, n-C14:0) [cytosol] + ATP [cytosol] -> H+ [cytosol] + ADP [cytosol] + Phosphate [cytosol] + Phosphatidylethanolamine (ditetradecanoyl, n-C14:0) [extracellular space]. MNXR102442_e, encoded by Soil787|Soil787.peg.1544 or Soil787|Soil787.peg.2301 or Soil787|Soil787.peg.3627.
- H2O [cytosol] + ATP [cytosol] + Phosphatidylethanolamine (ditetradec-7-enoyl, n-C14:1) [cytosol] -> H+ [cytosol] + ADP [cytosol] + Phosphate [cytosol] + Phosphatidylethanolamine (ditetradec-7-enoyl, n-C14:1) [extracellular space]. MNXR102443_e, encoded by Soil787|Soil787.peg.1544 or Soil787|Soil787.peg.2301 or Soil787|Soil787.peg.3627.
- H2O [cytosol] + ATP [cytosol] + Phosphatidylethanolamine (dihexadecanoyl, n-C16:0) [cytosol] -> H+ [cytosol] + ADP [cytosol] + Phosphate [cytosol] + Phosphatidylethanolamine (dihexadecanoyl, n-C16:0) [extracellular space]. MNXR102444_e, encoded by Soil787|Soil787.peg.1544 or Soil787|Soil787.peg.2301 or Soil787|Soil787.peg.3627 or Soil787|Soil787.peg.5317.
- H2O [cytosol] + ATP [cytosol] + Phosphatidylethanolamine (dihexadec-9enoyl, n-C16:1) [cytosol] -> H+ [cytosol] + ADP [cytosol] + Phosphate [cytosol] + Phosphatidylethanolamine (dihexadec-9enoyl, n-C16:1) [extracellular space]. MNXR102445_e, encoded by Soil787|Soil787.peg.1544 or Soil787|Soil787.peg.2301 or Soil787|Soil787.peg.3627 or Soil787|Soil787.peg.5317.
- H2O [cytosol] + ATP [cytosol] + Phosphatidylethanolamine (dioctadecanoyl, n-C18:0) [cytosol] -> H+ [cytosol] + ADP [cytosol] + Phosphate [cytosol] + Phosphatidylethanolamine (dioctadecanoyl, n-C18:0) [extracellular space]. MNXR102450_e, encoded by Soil787|Soil787.peg.1544 or Soil787|Soil787.peg.2301 or Soil787|Soil787.peg.3627 or Soil787|Soil787.peg.5317.
- H2O [cytosol] + Phosphatidylethanolamine (dioctadec-11-enoyl, n-C18:1) [cytosol] + ATP [cytosol] -> H+ [cytosol] + ADP [cytosol] + Phosphate [cytosol] + Phosphatidylethanolamine (dioctadec-11-enoyl, n-C18:1) [extracellular space]. MNXR102459_e, encoded by Soil787|Soil787.peg.1544 or Soil787|Soil787.peg.2301 or Soil787|Soil787.peg.3627 or Soil787|Soil787.peg.5317.
- Phosphatidylglycerol (didodecanoyl, n-C12:0) [cytosol] + H2O [cytosol] + ATP [cytosol] -> H+ [cytosol] + ADP [cytosol] + Phosphate [cytosol] + Phosphatidylglycerol (didodecanoyl, n-C12:0) [extracellular space]. MNXR102516_e, encoded by Soil787|Soil787.peg.1544 or Soil787|Soil787.peg.2301 or Soil787|Soil787.peg.3627.
- H2O [cytosol] + ATP [cytosol] + Phosphatidylglycerol (ditetradecanoyl, n-C14:0) [cytosol] -> H+ [cytosol] + ADP [cytosol] + Phosphate [cytosol] + Phosphatidylglycerol (ditetradecanoyl, n-C14:0) [extracellular space]. MNXR102517_e, encoded by Soil787|Soil787.peg.1544 or Soil787|Soil787.peg.2301 or Soil787|Soil787.peg.3627.
- H2O [cytosol] + Phosphatidylglycerol (ditetradec-7-enoyl, n-C14:1) [cytosol] + ATP [cytosol] -> H+ [cytosol] + ADP [cytosol] + Phosphate [cytosol] + Phosphatidylglycerol (ditetradec-7-enoyl, n-C14:1) [extracellular space]. MNXR102518_e, encoded by Soil787|Soil787.peg.1544 or Soil787|Soil787.peg.2301 or Soil787|Soil787.peg.3627.
- H2O [cytosol] + ATP [cytosol] + Phosphatidylglycerol (dihexadecanoyl, n-C16:0) [cytosol] -> H+ [cytosol] + ADP [cytosol] + Phosphate [cytosol] + Phosphatidylglycerol (dihexadecanoyl, n-C16:0) [extracellular space]. MNXR102519_e, encoded by Soil787|Soil787.peg.1544 or Soil787|Soil787.peg.2301 or Soil787|Soil787.peg.3627.
- H2O [cytosol] + ATP [cytosol] + Phosphatidylglycerol (dihexadec-9-enoyl, n-C16:1) [cytosol] -> H+ [cytosol] + ADP [cytosol] + Phosphate [cytosol] + Phosphatidylglycerol (dihexadec-9-enoyl, n-C16:1) [extracellular space]. MNXR102520_e, encoded by Soil787|Soil787.peg.1544 or Soil787|Soil787.peg.2301 or Soil787|Soil787.peg.3627.
- H2O [cytosol] + ATP [cytosol] + Phosphatidylglycerol (dioctadecanoyl, n-C18:0) [cytosol] -> H+ [cytosol] + ADP [cytosol] + Phosphate [cytosol] + Phosphatidylglycerol (dioctadecanoyl, n-C18:0) [extracellular space]. MNXR102521_e, encoded by Soil787|Soil787.peg.1544 or Soil787|Soil787.peg.2301 or Soil787|Soil787.peg.3627.
- Phosphatidylglycerol (dioctadec-11-enoyl, n-C18:1) [cytosol] + H2O [cytosol] + ATP [cytosol] -> H+ [cytosol] + ADP [cytosol] + Phosphate [cytosol] + Phosphatidylglycerol (dioctadec-11-enoyl, n-C18:1) [extracellular space]. MNXR102524_e, encoded by Soil787|Soil787.peg.1544 or Soil787|Soil787.peg.2301 or Soil787|Soil787.peg.3627.
- H2O [cytosol] + ATP [cytosol] + Phosphatidylglycerophosphate (didodecanoyl, n-C12:0) [cytosol] -> H+ [cytosol] + ADP [cytosol] + Phosphate [cytosol] + Phosphatidylglycerophosphate (didodecanoyl, n-C12:0) [extracellular space]. MNXR102550_e, encoded by Soil787|Soil787.peg.1544 or Soil787|Soil787.peg.2301 or Soil787|Soil787.peg.3627 or Soil787|Soil787.peg.5317.
- H2O [cytosol] + ATP [cytosol] + Phosphatidylglycerophosphate (ditetradecanoyl, n-C14:0) [cytosol] -> H+ [cytosol] + ADP [cytosol] + Phosphate [cytosol] + Phosphatidylglycerophosphate (ditetradecanoyl, n-C14:0) [extracellular space]. MNXR102551_e, encoded by Soil787|Soil787.peg.1544 or Soil787|Soil787.peg.2301 or Soil787|Soil787.peg.3627.
- H2O [cytosol] + ATP [cytosol] + Phosphatidylglycerophosphate (ditetradec-7-enoyl, n-C14:1) [cytosol] -> H+ [cytosol] + ADP [cytosol] + Phosphate [cytosol] + Phosphatidylglycerophosphate (ditetradec-7-enoyl, n-C14:1) [extracellular space]. MNXR102552_e, encoded by Soil787|Soil787.peg.1544 or Soil787|Soil787.peg.2301 or Soil787|Soil787.peg.3627.
- H2O [cytosol] + ATP [cytosol] + Phosphatidylglycerophosphate (dihexadecanoyl, n-C16:0) [cytosol] -> H+ [cytosol] + ADP [cytosol] + Phosphate [cytosol] + Phosphatidylglycerophosphate (dihexadecanoyl, n-C16:0) [extracellular space]. MNXR102553_e, encoded by Soil787|Soil787.peg.1544 or Soil787|Soil787.peg.2301 or Soil787|Soil787.peg.3627 or Soil787|Soil787.peg.5317.
- H2O [cytosol] + ATP [cytosol] + Phosphatidylglycerophosphate (dihexadec-9-enoyl, n-C16:1) [cytosol] -> H+ [cytosol] + ADP [cytosol] + Phosphate [cytosol] + Phosphatidylglycerophosphate (dihexadec-9-enoyl, n-C16:1) [extracellular space]. MNXR102554_e, encoded by Soil787|Soil787.peg.1544 or Soil787|Soil787.peg.2301 or Soil787|Soil787.peg.3627 or Soil787|Soil787.peg.5317.
- H2O [cytosol] + ATP [cytosol] + Phosphatidylglycerophosphate (dioctadecanoyl, n-C18:0) [cytosol] -> H+ [cytosol] + ADP [cytosol] + Phosphate [cytosol] + Phosphatidylglycerophosphate (dioctadecanoyl, n-C18:0) [extracellular space]. MNXR102555_e, encoded by Soil787|Soil787.peg.1544 or Soil787|Soil787.peg.2301 or Soil787|Soil787.peg.3627 or Soil787|Soil787.peg.5317.
- H2O [cytosol] + ATP [cytosol] + Phosphatidylglycerophosphate (dioctadec-11-enoyl, n-C18:1) [cytosol] -> H+ [cytosol] + ADP [cytosol] + Phosphate [cytosol] + Phosphatidylglycerophosphate (dioctadec-11-enoyl, n-C18:1) [extracellular space]. MNXR102558_e, encoded by Soil787|Soil787.peg.1544 or Soil787|Soil787.peg.2301 or Soil787|Soil787.peg.3627 or Soil787|Soil787.peg.5317.
- H2O [cytosol] + ATP [cytosol] + Phosphate [extracellular space] -> H+ [cytosol] + ADP [cytosol] + 2 Phosphate [cytosol]. MNXR102870_e, encoded by Soil787|Soil787.peg.6513 or (Soil787|Soil787.peg.6510 and Soil787|Soil787.peg.6511 and Soil787|Soil787.peg.6512 and Soil787|Soil787.peg.6513).
- H+ [extracellular space] + Phosphate [extracellular space] <-> H+ [cytosol] + Phosphate [cytosol]. MNXR102872_e, encoded by Soil787|Soil787.peg.3236.
- 3 Sodium [extracellular space] + Phosphate [extracellular space] -> 3 Sodium [cytosol] + Phosphate [cytosol]. MNXR102874_e, encoded by Soil787|Soil787.peg.3510.
- Phosphoenolpyruvate [cytosol] + D-Sorbitol [extracellular space] -> Pyruvate [cytosol] + D-Sorbitol 6-phosphate [cytosol]. MNXR104290_e, encoded by Soil787|Soil787.peg.5614 and Soil787|Soil787.peg.5681.
- H2O [cytosol] + ATP [cytosol] + Urea [extracellular space] -> H+ [cytosol] + Urea [cytosol] + ADP [cytosol] + Phosphate [cytosol]. MNXR105155_e, encoded by Soil787|Soil787.peg.4088 and Soil787|Soil787.peg.4089 and Soil787|Soil787.peg.4090 and Soil787|Soil787.peg.4092.
- Urea [extracellular space] <-> Urea [cytosol]. MNXR105156_e, encoded by Soil787|Soil787.peg.2321.
- 2 H+ [cytosol] + H2 [cytosol] + Ubiquinone-8 [cytosol] -> Ubiquinol-8 [cytosol] + 2 H+ [extracellular space]. MNXR100753_c, encoded by Soil787|Soil787.peg.572 or (Soil787|Soil787.peg.3286 and Soil787|Soil787.peg.864).
- H2O [cytosol] + ATP [cytosol] + Xylose [extracellular space] -> H+ [cytosol] + ADP [cytosol] + Phosphate [cytosol] + Xylose [cytosol]. MNXR142132_c, encoded by Soil787|Soil787.peg.1750 and Soil787|Soil787.peg.1749 and Soil787|Soil787.peg.1748.
- H+ [extracellular space] + Xylose [extracellular space] <-> H+ [cytosol] + Xylose [cytosol]. MNXR142141_c, encoded by Soil787|Soil787.peg.3595.
- H+ [cytosol] + Diphosphate [cytosol] -> H+ [extracellular space] + PPi [extracellular space]. MNXR136581_c, encoded by Soil787|Soil787.peg.3236.
- H2O [cytosol] + ATP [cytosol] + Cd2 plus [cytosol] -> H+ [cytosol] + ADP [cytosol] + Phosphate [cytosol] + Cd2 plus [extracellular space]. MNXR96495_c, encoded by Soil787|Soil787.peg.2331 or Soil787|Soil787.peg.2327 or Soil787|Soil787.peg.1520 or Soil787|Soil787.peg.1028 or Soil787|Soil787.peg.3294.
- Cd2 plus [cytosol] + H+ [extracellular space] + Potassium [extracellular space] <-> H+ [cytosol] + Potassium [cytosol] + Cd2 plus [extracellular space]. MNXR96498_c, encoded by Soil787|Soil787.peg.1653.
- Potassium [cytosol] + H+ [extracellular space] -> H+ [cytosol] + Potassium [extracellular space]. MNXR100939_e, encoded by Soil787|Soil787.peg.742.
- H+ [extracellular space] + Potassium [extracellular space] + Cadmium [cytosol] -> H+ [cytosol] + Potassium [cytosol] + Cadmium [extracellular space]. MNXR134967_e, encoded by Soil787|Soil787.peg.1653.
- Cadmium [extracellular space] -> Cadmium [cytosol]. MNXR135740_e, no gene assigned.
- H+ [extracellular space] + Cadmium [cytosol] -> H+ [cytosol] + Cadmium [extracellular space]. MNXR135739_e, encoded by Soil787|Soil787.peg.1653.
- Potassium [extracellular space] <-> Potassium [cytosol]. MNXR100950_c, encoded by Soil787|Soil787.peg.3535.
- Potassium [cytosol] -> Potassium [extracellular space]. export_MNXM95, no gene assigned.
- Co2+ [cytosol] + H+ [extracellular space] + Potassium [extracellular space] -> H+ [cytosol] + Potassium [cytosol] + Co2+ [extracellular space]. MNXR96822_e, encoded by (Soil787|Soil787.peg.2625 and Soil787|Soil787.peg.3868) or (Soil787|Soil787.peg.3868 and Soil787|Soil787.peg.6177) or (Soil787|Soil787.peg.2625 and Soil787|Soil787.peg.6180 and Soil787|Soil787.peg.6809) or (Soil787|Soil787.peg.6177 and Soil787|Soil787.peg.6180 and Soil787|Soil787.peg.6809).
- H2O [cytosol] + ATP [cytosol] + Co2+ [extracellular space] -> H+ [cytosol] + ADP [cytosol] + Phosphate [cytosol] + Co2+ [cytosol]. MNXR96862_e, encoded by Soil787|Soil787.peg.4861 or Soil787|Soil787.peg.5047 or (Soil787|Soil787.peg.5672 and Soil787|Soil787.peg.5673) or (Soil787|Soil787.peg.1064 and Soil787|Soil787.peg.1065 and Soil787|Soil787.peg.1066).
- Co2+ [cytosol] + H+ [extracellular space] -> H+ [cytosol] + Co2+ [extracellular space]. MNXR96820_e, encoded by Soil787|Soil787.peg.1653.
- Co2+ [cytosol] <-> Co2+ [extracellular space]. MNXR96821_e, encoded by Soil787|Soil787.peg.5351.
- Co2+ [cytosol] -> Co2+ [extracellular space]. export_MNXM90960, no gene assigned.
- Fe2+ [cytosol] + H+ [extracellular space] + Potassium [extracellular space] -> H+ [cytosol] + Potassium [cytosol] + Fe2+ [extracellular space]. MNXR99507_e, encoded by (Soil787|Soil787.peg.2625 and Soil787|Soil787.peg.3868) or (Soil787|Soil787.peg.3868 and Soil787|Soil787.peg.6177) or (Soil787|Soil787.peg.2625 and Soil787|Soil787.peg.6180 and Soil787|Soil787.peg.6809) or (Soil787|Soil787.peg.6177 and Soil787|Soil787.peg.6180 and Soil787|Soil787.peg.6809).
- H2O [cytosol] + ATP [cytosol] + Fe2+ [extracellular space] -> H+ [cytosol] + Fe2+ [cytosol] + ADP [cytosol] + Phosphate [cytosol]. MNXR99504_e, encoded by Soil787|Soil787.peg.1167 or Soil787|Soil787.peg.6719.
- H+ [extracellular space] + Fe2+ [extracellular space] -> H+ [cytosol] + Fe2+ [cytosol]. MNXR99501_e, encoded by Soil787|Soil787.peg.2328.
- H2O [cytosol] + ATP [cytosol] + Potassium [extracellular space] -> ADP [cytosol] + Phosphate [cytosol] + Potassium [cytosol] + H+ [extracellular space]. MNXR100657_e, encoded by Soil787|Soil787.peg.5324.
- H+ [extracellular space] + Potassium [extracellular space] -> H+ [cytosol] + Potassium [cytosol]. MNXR100951_e, encoded by Soil787|Soil787.peg.1786.
- Nickel [cytosol] + H+ [extracellular space] + Potassium [extracellular space] -> H+ [cytosol] + Potassium [cytosol] + Nickel [extracellular space]. MNXR138655_e, encoded by (Soil787|Soil787.peg.2625 and Soil787|Soil787.peg.3868) or (Soil787|Soil787.peg.3868 and Soil787|Soil787.peg.6177) or (Soil787|Soil787.peg.2625 and Soil787|Soil787.peg.6180 and Soil787|Soil787.peg.6809) or (Soil787|Soil787.peg.6177 and Soil787|Soil787.peg.6180 and Soil787|Soil787.peg.6809).
- H2O [cytosol] + ATP [cytosol] + Nickel [extracellular space] -> H+ [cytosol] + Nickel [cytosol] + ADP [cytosol] + Phosphate [cytosol]. MNXR134803_e, encoded by Soil787|Soil787.peg.3742 or Soil787|Soil787.peg.720.
- Nickel [cytosol] + H+ [extracellular space] -> H+ [cytosol] + Nickel [extracellular space]. MNXR135901_e, encoded by Soil787|Soil787.peg.1653.
- Zinc [cytosol] + H+ [extracellular space] + Potassium [extracellular space] -> H+ [cytosol] + Potassium [cytosol] + Zinc [extracellular space]. MNXR105279_e, encoded by Soil787|Soil787.peg.1653.
- H2O [cytosol] + ATP [cytosol] + Zinc [extracellular space] -> H+ [cytosol] + Zinc [cytosol] + ADP [cytosol] + Phosphate [cytosol]. MNXR105281_e, encoded by Soil787|Soil787.peg.3033 or Soil787|Soil787.peg.3034 or Soil787|Soil787.peg.839 or (Soil787|Soil787.peg.3034 and Soil787|Soil787.peg.3035) or (Soil787|Soil787.peg.4019 and Soil787|Soil787.peg.4020 and Soil787|Soil787.peg.4021).
- Zinc [cytosol] + H+ [extracellular space] -> H+ [cytosol] + Zinc [extracellular space]. MNXR105278_e, encoded by Soil787|Soil787.peg.1653.
- Zinc [cytosol] -> Zinc [extracellular space]. export_MNXM149, no gene assigned.
- H2O [cytosol] + ATP [cytosol] + Potassium [extracellular space] -> H+ [cytosol] + ADP [cytosol] + Phosphate [cytosol] + Potassium [cytosol]. MNXR100657_c, encoded by Soil787|Soil787.peg.5325 or Soil787|Soil787.peg.5326 or Soil787|Soil787.peg.5324.
- ADP [cytosol] + Phosphate [cytosol] + 4 H+ [extracellular space] <-> 3 H+ [cytosol] + H2O [cytosol] + ATP [cytosol]. MNXR96136_c, encoded by Soil787|Soil787.peg.6698 and Soil787|Soil787.peg.6697 and Soil787|Soil787.peg.6696 and Soil787|Soil787.peg.6700 and Soil787|Soil787.peg.6699.
- 2 H+ [cytosol] + Ubiquinol-8 [cytosol] + Nitrate [cytosol] -> Nitrite [cytosol] + H2O [cytosol] + Ubiquinone-8 [cytosol] + 2 H+ [extracellular space]. MNXR101986_c, encoded by Soil787|Soil787.peg.5795 or Soil787|Soil787.peg.2375 or Soil787|Soil787.peg.883.